Skeletal Muscle ['T1(81398)'] (ACabbia/tissueModels-distance): Reactions with no subsystem (part 2 of 2)
Organism: an organism or community that the file does not name
240 reactions and 177 genes.

118. trans-Dodec-2-enoyl-CoA reductase Fatty acid elongation in mitochondria EC:1.3.1.38 (r0638)
   trans-dodec-2-enoyl-CoA(4-) + H+ + NADPH(4-) -> lauroyl-CoA(4-) + NADP(3-)  (mitochondrion)
   Genes: HGNC:19691

119. Aldehyde:NADP+ oxidoreductase Phenylalanine metabolism EC:1.2.1.5 (r0548), EC 1.2.1.19
   H2O + NADP(3-) + phenylacetaldehyde -> 2 H+ + NADPH(4-) + phenylacetate  (mitochondrion)
   Genes: HGNC:405 or HGNC:409 or HGNC:410 or HGNC:411

120. trans-Dec-2-enoyl-CoA reductase Fatty acid elongation in mitochondria EC:1.3.1.38 (r0735)
   trans-dec-2-enoyl-CoA(4-) + H+ + NADPH(4-) -> decanoyl-CoA(4-) + NADP(3-)  (mitochondrion)
   Genes: HGNC:19691

121. trans-4-Hydroxy-L-proline:NADP+ 5-oxidoreductase Arginine and proline metabolism EC:1.5.1.2 (r0618)
   trans-4-hydroxy-L-proline + NADP(3-) -> (3R,5S)-1-pyrroline-3-hydroxy-5-carboxylic acid + 2 H+ + NADPH(4-)  (mitochondrion)
   Genes: HGNC:30262 or HGNC:9721

122. trans-Hex-2-enoyl-CoA reductase Fatty acid elongation in mitochondria EC:1.3.1.38 (r0791)
   trans-hex-2-enoyl-CoA + NADPH(4-) -> 3 H+ + hexanoyl-CoA(4-) + NADP(3-)  (mitochondrion)
   Genes: HGNC:18281 or HGNC:19691

123. RE1711 (RE1711M)
   5-hydroxytryptophol + NADP(3-) <-> (5-hydroxyindol-3-yl)acetaldehyde + H+ + NADPH(4-)  (mitochondrion)
   Genes: HGNC:16354

124. RE3391 (RE3391M)
   8(R)-hydroxy-hexadeca-2E,4E,6E,10Z-tetraenoate + H+ + NADPH(4-) <-> 8(R)-hydroxy-hexadeca-2E,6E,10Z-trienoate + NADP(3-)  (mitochondrion)
   Genes: HGNC:2753

125. RE3386 (RE3386M)
   8(R)-hydroxy-hexadeca-2E,6E,10Z-trienoate + H2O <-> 3(S),8(R)-dihydroxy-6E,10Z-hexadecadienoate  (mitochondrion)
   Genes: HGNC:3151 or HGNC:3247 or HGNC:4801 or HGNC:4803

126. RE3392 (RE3392M)
   6(R)-hydroxy-tetradeca-2E,4E,8Z-trienoate + H+ + NADPH(4-) <-> 6(R)-hydroxy-tetradeca-2E,8Z-dienoate + NADP(3-)  (mitochondrion)
   Genes: HGNC:2753

127. RE3390 (RE3390M)
   6(R)-hydroxy-tetradeca-2E,8Z-dienoate + H2O <-> 3(S),6(R)-dihydroxy-tetradec-8Z-enoate  (mitochondrion)
   Genes: HGNC:3151 or HGNC:3247 or HGNC:4801 or HGNC:4803

128. RE3403 (RE3403M)
   8(S)-hydroxy-hexadeca-2E,4E,6E,10Z-tetraenoate + H+ + NADPH(4-) <-> 8(S)-hydroxy-hexadeca-2E,6E,10Z-trienoate + NADP(3-)  (mitochondrion)
   Genes: HGNC:2753

129. RE3398 (RE3398M)
   8(S)-hydroxy-hexadeca-2E,6E,10Z-trienoate + H2O <-> 3(S),8(S)-dihydroxy-6E,10Z-hexadecadienoate  (mitochondrion)
   Genes: HGNC:3151 or HGNC:3247 or HGNC:4801 or HGNC:4803

130. RE3404 (RE3404M)
   6(S)-hydroxy-tetradeca-2E,4E,8Z-trienoate + H+ + NADPH(4-) <-> 6(S)-hydroxy-tetradeca-2E,8Z-dienoate + NADP(3-)  (mitochondrion)
   Genes: HGNC:2753

131. RE3401 (RE3401M)
   6(S)-hydroxy-tetradeca-2E,8Z-dienoate + H2O <-> 3(S),6(S)-dihydroxy-tetradec-8Z-enoate  (mitochondrion)
   Genes: HGNC:3151 or HGNC:3247 or HGNC:4801 or HGNC:4803

132. formate-tetrahydrofolate ligase, mitochondrial (FTHFLm)
   ATP(4-) + formate + (6S)-5,6,7,8-tetrahydrofolate(2-) -> 10-formyltetrahydrofolate(2-) + ADP(3-) + phosphate  (mitochondrion)
   Genes: HGNC:21055 or HGNC:7432

133. citrate hydro-lyase Citrate cycle (TCA cycle) / Glyoxylate and dicarboxylate metabolism EC:4.2.1.4 (r0317)
   citrate(3-) <-> cis-aconitate(3-) + H2O  (mitochondrion)
   Genes: HGNC:117 or HGNC:118

134. isocitrate hydro-lyase Citrate cycle (TCA cycle) / Glyoxylate and dicarboxylate metabolism EC:4.2.1.3 (r0426)
   isocitrate(3-) <-> cis-aconitate(3-) + H2O  (mitochondrion)
   Genes: HGNC:117 or HGNC:118

135. Propanoate:CoA ligase (AMP-forming) Propanoate metabolism EC:6.2.1.1 EC:6.2.1.17 (r0318)
   ATP(4-) + 2 H+ + propionate -> Propinol adenylate + diphosphate(3-)  (cytoplasm)
   Genes: HGNC:15814 or HGNC:16091 or HGNC:24723

136. Propanoate:CoA ligase (AMP-forming) Propanoate metabolism EC:6.2.1.1 EC:6.2.1.17 (r0319)
   ATP(4-) + 2 H+ + propionate -> Propinol adenylate + diphosphate(3-)  (mitochondrion)
   Genes: HGNC:15814 or HGNC:16091 or HGNC:24723

137. L-Phenylalanine,tetrahydrobiopterin:oxygen oxidoreductase (4-hydroxylating) Phenylalanine, tyrosine and tryptophan biosynthesis EC:1.14.16.1 (r0399)
   dioxygen + L-phenylalanine + 5,6,7,8-tetrahydrobiopterin <-> 6,7-dihydrobiopterin + H2O + L-tyrosine  (cytoplasm)
   Genes: HGNC:8582

138. ATP:Sedoheptulose 7-phosphate 1-phosphotransferase EC:2.7.1.11 (r0408)
   ATP(4-) + sedoheptulose 7-phosphate(2-) <-> sedoheptulose 1,7-bisphosphate(4-) + ADP(3-) + H+  (cytoplasm)
   Genes: HGNC:8876 or HGNC:8877 or HGNC:8878

139. Sedoheptulose 1,7-bisphosphate D-glyceraldehyde-3-phosphate-lyase Carbon fixation EC:4.1.2.13 (r0407)
   sedoheptulose 1,7-bisphosphate(4-) <-> glycerone phosphate(2-) + D-erythrose 4-phosphate(2-)  (cytoplasm)
   Genes: HGNC:414 or HGNC:417 or HGNC:418

140. 2-(Formamido)-N1-(5-phosphoribosyl)acetamidine cyclo-ligase (ADP-forming) Purine metabolism EC:6.3.3.1 (r0666)
   ATP(4-) + 2-formamido-N(1)-(5-O-phosphonato-D-ribosyl)acetamidine <-> ADP(3-) + 5-amino-1-(5-phosphonato-D-ribosyl)imidazol-3-ium + 2 H+ + phosphate  (cytoplasm)
   Genes: HGNC:4163

141. phosphoribosylaminoimidazole carboxylase / phosphoribosylaminoimidazolesuccinocarboxamide synthase (AIRCr_PRASCS)
   5-amino-1-(5-phosphonato-D-ribosyl)imidazol-3-ium + L-aspartate(1-) + ATP(4-) + CO2 <-> SAICAR(4-) + ADP(3-) + 2 H+ + phosphate  (cytoplasm)
   Genes: HGNC:8587

142. adenylosuccinate lyase (ADSL2)
   SAICAR(4-) -> 5-amino-1-(5-phospho-D-ribosyl)imidazole-4-carboxamide(2-) + fumarate(2-)  (cytoplasm)
   Genes: HGNC:291

143. Isocitrate:NADP+ oxidoreductase (decarboxylating) Citrate cycle (TCA cycle) EC:1.1.1.42 (r0424)
   isocitrate(3-) + NADP(3-) -> oxalatosuccinate(3-) + H+ + NADPH(4-)  (peroxisome)
   Genes: HGNC:5382

144. Oxalosuccinate:NADP+ oxidoreductase (decarboxylating) Citrate cycle (TCA cycle) EC:1.1.1.42 (r0084)
   oxalatosuccinate(3-) + H+ -> 2-oxoglutarate(2-) + CO2  (peroxisome)
   Genes: HGNC:5382

145. 2-Oxoadipate:lipoamde 2-oxidoreductase(decarboxylating and acceptor-succinylating) Lysine degradation EC:1.2.4.2 (r0451)
   2-oxoadipate(2-) + H+ + lipoamide -> S(8)-glutaryldihydrolipoamide + CO2  (mitochondrion)
   Genes: HGNC:8124

146. L-Histidine:4-aminobutanoate ligase (AMP-forming) Urea cycle and metabolism of amino groups EC:6.3.2.11 (r0465)
   gamma-aminobutyric acid + ATP(4-) + L-histidine -> Homocarnosine + AMP(2-) + H+ + diphosphate(3-)  (cytoplasm)
   Genes: HGNC:29268

147. 2-Deoxyadenosine 5-diphosphate:oxidized-thioredoxin 2-oxidoreductase Purine metabolism EC:1.17.4.1 (r0472)
   dGTP + H2O + thioredoxin disulfide <-> GTP(4-) + thioredoxin  (cytoplasm)
   Genes: HGNC:10451 and HGNC:10452 and HGNC:17296

148. 2-Deoxyadenosine 5-diphosphate:oxidized-thioredoxin 2-oxidoreductase Purine metabolism EC:1.17.4.1 (r0475)
   dUTP + H2O + thioredoxin disulfide <-> thioredoxin + UTP(4-)  (cytoplasm)
   Genes: HGNC:10451 and HGNC:10452 and HGNC:17296

149. dUTP:cytidine 5-phosphotransferase Pyrimidine metabolism EC:2.7.1.48 (r0531)
   cytidine + dUTP <-> CMP(2-) + dUDP(3-) + H+  (cytoplasm)

150. dUTP:uridine 5-phosphotransferase Pyrimidine metabolism EC:2.7.1.48 (r1156)
   dUTP + uridine <-> dUDP(3-) + H+ + UMP(2-)  (cytoplasm)
   Genes: HGNC:12562 or HGNC:14859 or HGNC:15938

151. Sphinganine-1-phosphate pamlmitaldehyde-lyase Sphingolipid metabolism EC:4.1.2.27 (r0537)
   O-phosphonatoethanaminium(1-) + hexadecanal -> sphinganine 1-phosphate(1-)  (cytoplasm)
   Genes: HGNC:10817

152. Cysteamine:oxygen oxidoreductase Taurine and hypotaurine metabolism EC:1.13.11.19 (r0539)
   cysteaminium + dioxygen <-> H+ + hypotaurine  (cytoplasm)
   Genes: HGNC:23506

153. Phenylacetaldehyde:NAD+ oxidoreductase Phenylalanine metabolism / Styrene degradation EC:1.2.1.5 EC:1.2.1.39 (r0546)
   H2O + NAD(1-) + phenylacetaldehyde -> 2 H+ + NADH(2-) + phenylacetate  (mitochondrion)
   Genes: HGNC:405 or HGNC:409 or HGNC:410 or HGNC:411

154. ATP:pantetheine-4-phosphate adenylyltransferase Pantothenate and CoA biosynthesis EC:2.7.7.3 (r0590)
   ATP(4-) + H+ + pantetheine 4'-phosphate(2-) -> 3'-dephospho-CoA(2-) + diphosphate(3-)  (mitochondrion)
   Genes: HGNC:29932

155. ATP:dephospho-CoA 3-phosphotransferase Pantothenate and CoA biosynthesis EC:2.7.1.24 (r0033)
   ATP(4-) + 3'-dephospho-CoA(2-) -> ADP(3-) + coenzyme A(4-) + H+  (mitochondrion)
   Genes: HGNC:29932

156. (S)-Methylmalonate semialdehyde:oxygen oxidoreductase Valine, leucine and isoleucine degradation EC:1.2.3.1 (r0644)
   2-methyl-3-oxopropanoate + H2O + dioxygen -> methylmalonic acid + hydrogen peroxide + H+  (cytoplasm)
   Genes: HGNC:553

157. (S)-3-Hydroxydodecanoyl-CoA hydro-lyase Fatty acid elongation in mitochondria / Fatty acid metabolism EC:4.2.1.17 (r0660)
   (S)-3-hydroxylauroyl-CoA(4-) <-> trans-dodec-2-enoyl-CoA(4-) + H2O  (mitochondrion)
   Genes: (HGNC:4801 and HGNC:4803) or HGNC:3151

158. (S)-3-Hydroxyhexadecanoyl-CoA hydro-lyase Fatty acid elongation in mitochondria / Fatty acid metabolism EC:4.2.1.17 (r0716)
   H2O + (E)-hexadec-2-enoyl-CoA(4-) -> (S)-3-hydroxypalmitoyl-CoA(4-)  (mitochondrion)
   Genes: HGNC:3151 and HGNC:3247 and HGNC:4801

159. (S)-3-Hydroxyhexadecanoyl-CoA hydro-lyase Fatty acid elongation in mitochondria / Fatty acid metabolism EC:4.2.1.17 (r0717)
   H2O + (E)-hexadec-2-enoyl-CoA(4-) -> (S)-3-hydroxypalmitoyl-CoA(4-)  (peroxisome)
   Genes: HGNC:3151 and HGNC:3247 and HGNC:4801

160. (S)-3-Hydroxytetradecanoyl-CoA:NAD+ oxidoreductase Fatty acid elongation in mitochondria / Fatty acid metabolism EC:1.1.1.35 EC:1.1.1.211 (r0718)
   (S)-3-hydroxytetradecanoyl-CoA(4-) + NAD(1-) -> 3-oxotetradecanoyl-CoA + H+ + NADH(2-)  (mitochondrion)
   Genes: HGNC:4799 or (HGNC:4801 and HGNC:4803)

161. (S)-3-Hydroxytetradecanoyl-CoA:NAD+ oxidoreductase Fatty acid elongation in mitochondria / Fatty acid metabolism EC:1.1.1.35 EC:1.1.1.211 (r0719)
   (S)-3-hydroxytetradecanoyl-CoA(4-) + NAD(1-) -> 3-oxotetradecanoyl-CoA + H+ + NADH(2-)  (peroxisome)
   Genes: HGNC:3247 or HGNC:5213

162. RE2908 (RE2908X)
   (S)-3-hydroxypalmitoleoyl-CoA + NAD(1-) <-> 3-oxopalmitoleoyl-CoA + H+ + NADH(2-)  (peroxisome)
   Genes: HGNC:3247 or HGNC:5213

163. RE2916 (RE2916X)
   3-oxopalmitoleoyl-CoA + coenzyme A(4-) <-> cis-myrist-7-enoyl-CoA + acetyl-CoA(4-)  (peroxisome)
   Genes: HGNC:82

164. RE2914 (RE2914X)
   cis-myrist-7-enoyl-CoA + FAD <-> trans,cis-myristo-2,7-dienoyl-CoA + FADH2(2-)  (peroxisome)
   Genes: HGNC:119 or HGNC:121

165. RE2913 (RE2913X)
   palmitoleoyl-CoA(4-) + FAD <-> trans,cis-hexadeca-2,9-dienoyl-CoA + FADH2(2-)  (peroxisome)
   Genes: HGNC:119 or HGNC:121

166. RE2915 (RE2915X)
   trans,cis-dodeca-2,5-dienoyl-CoA + FADH2(2-) <-> cis-laur-5-enoyl-CoA + FAD  (peroxisome)
   Genes: HGNC:119 or HGNC:121

167. RE2917 (RE2917X)
   3-oxomyrist-7-enoyl-CoA + coenzyme A(4-) <-> cis-laur-5-enoyl-CoA + acetyl-CoA(4-)  (peroxisome)
   Genes: HGNC:82

168. RE3097 (RE3097X)
   3-oxo-(4R,8R,12R)-trimethyl-tridecanoyl-CoA + coenzyme A(4-) <-> (2R,6R,10R)-trimethyl-hendecanoyl-CoA + acetyl-CoA(4-)  (peroxisome)
   Genes: HGNC:82

169. RE3139 (RE3139X)
   3-oxo-all-cis-6,9,12,15,18,21-tetracosahexaenoyl-CoA + coenzyme A(4-) <-> acetyl-CoA(4-) + docosahexaenoyl-CoA(4-)  (peroxisome)
   Genes: HGNC:82

170. RE2909 (RE2909X)
   cis-(3S)-hydroxytetradec-7-enoyl-CoA + NAD(1-) <-> 3-oxomyrist-7-enoyl-CoA + H+ + NADH(2-)  (peroxisome)
   Genes: HGNC:3247 or HGNC:5213

171. RE2910 (RE2910X)
   3(S)-3-hydroxydodecen-(5Z)-oyl-CoA + NAD(1-) <-> 3-oxolaur-cis-5-enoyl-CoA + H+ + NADH(2-)  (peroxisome)
   Genes: HGNC:3247 or HGNC:5213

172. RE3088 (RE3088X)
   3(R)-hydroxy-(4R,8R,12R)-trimethyl-tridecanoyl-CoA + NAD(1-) <-> 3-oxo-(4R,8R,12R)-trimethyl-tridecanoyl-CoA + H+ + NADH(2-)  (peroxisome)
   Genes: HGNC:3247 or HGNC:5213

173. RE3093 (RE3093X)
   3(R)-hydroxy-(2S,6R,10)-trimethyl-hendecanoyl-CoA + NAD(1-) <-> 3-oxo-(2S,6R,10R)-trimethyl-hendecanoyl-CoA + H+ + NADH(2-)  (peroxisome)
   Genes: HGNC:3247 or HGNC:5213

174. RE3090 (RE3090X)
   3-oxo-(2S,6R,10R)-trimethyl-hendecanoyl-CoA + coenzyme A(4-) <-> 4(R),8-dimethyl-nonanoyl-CoA + propionyl-CoA(4-)  (peroxisome)
   Genes: HGNC:82

175. RE3141 (RE3141X)
   (3S)-hydroxy-tetracosa-6,9,12,15,18,21-all-cis-hexaenoyl-CoA + NAD(1-) <-> 3-oxo-all-cis-6,9,12,15,18,21-tetracosahexaenoyl-CoA + H+ + NADH(2-)  (peroxisome)
   Genes: HGNC:3247 or HGNC:5213

176. RE3250 (RE3250X)
   24(R),25(R)-varanoyl-CoA + NAD(1-) <-> 3alpha,7alpha,12alpha-trihydroxy-24-oxo-5beta-cholestan-26-oyl-CoA(4-) + H+ + NADH(2-)  (peroxisome)
   Genes: HGNC:3247 or HGNC:5213

177. (S)-Hydroxydecanoyl-CoA hydro-lyase Fatty acid elongation in mitochondria / Fatty acid metabolism EC:4.2.1.17 (r0728)
   (S)-3-hydroxydecanoyl-CoA(4-) <-> trans-dec-2-enoyl-CoA(4-) + H2O  (mitochondrion)
   Genes: HGNC:3151 and HGNC:3247 and HGNC:4801

178. Uroporphyrinogen I carboxy-lyase Porphyrin and chlorophyll metabolism EC:4.1.1.37 (r0774)
   uroporphyrinogen I(8-) + 4 H+ <-> coproporphyrinogen I(4-) + 4 CO2  (extracellular space)
   Genes: HGNC:12591

179. 3-Hydroxy-2-methylpropanoyl-CoA hydrolase EC:3.1.2.4 (r0779)
   3-hydroxy-2-methylpropanoyl-CoA(4-) + H2O -> 3-hydroxy-2-isobutyrate + coenzyme A(4-) + H+  (mitochondrion)
   Genes: HGNC:4908

180. Spontaneous reaction (r0795)
   hydroxidodioxidosulfidosulfate(1-) + H2O -> hydrosulfide + 2 H+ + sulfate  (cytoplasm)

181. Citrate oxaloacetate-lyase ((pro-3S)-CH2COO- -->acetate) Citrate cycle (TCA cycle) EC:4.1.3.6 (r1109)
   citrate(3-) -> acetate + oxaloacetate(2-)  (mitochondrion)

182. 3-oxoacyl-ACP synthase, mitochondrial  Polyunsaturated fatty acid biosynthesis EC:2.3.1.85 (r1313)
   carboxyacetyl-[acyl-carrier protein] + palmitoyl-[acyl-carrier protein] <-> acyl-carrier protein + 3-Oxostearoyl-ACP + CO2  (cytoplasm)
   Genes: HGNC:26063

183. amylo-1,6-glucosidase, 4-alpha-glucanotransferase  EC:2.4.1.25 (r1391)
   phosphorylase-limit dextrin (glycogenin-1,6{4[1,4-Glc], 4[1,4-Glc]}) -> Glycogenin-G7G1  (cytoplasm)
   Genes: HGNC:321

184. amylo-1,6-glucosidase, 4-alpha-glucanotransferase  EC:3.2.1.33 (r1392)
   Glycogenin-G7G1 + H2O -> D-glucopyranose + glycogen, structure 3 (glycogenin-7[1,4-Glc])  (cytoplasm)
   Genes: HGNC:321

185. Carbonic acid hydro-lyase Nitrogen metabolism EC:4.2.1.1 (r1418)
   H+ + hydrogencarbonate <-> CO2 + H2O  (extracellular space)
   Genes: HGNC:1368 or HGNC:1371 or HGNC:1372 or HGNC:1373 or HGNC:1375 or HGNC:1380 or HGNC:1381 or HGNC:1382 or HGNC:1383 or HGNC:14914

186. EC:1.3.3.6 (r1443)
   lauroyl-CoA(4-) + dioxygen -> trans-dodec-2-enoyl-CoA(4-) + hydrogen peroxide  (peroxisome)
   Genes: HGNC:119 or HGNC:121

187. (S)-3-Hydroxydodecanoyl-CoA hydro-lyase Fatty acid elongation in mitochondria / Fatty acid metabolism EC:4.2.1.17 (r0661)
   trans-dodec-2-enoyl-CoA(4-) + H2O -> (S)-3-hydroxylauroyl-CoA(4-)  (peroxisome)
   Genes: HGNC:3151 and HGNC:3247 and HGNC:4801

188. (S)-3-Hydroxydodecanoyl-CoA:NAD+ oxidoreductase Fatty acid elongation in mitochondria / Fatty acid metabolism EC:1.1.1.211 EC:1.1.1.35 (r0723)
   (S)-3-hydroxylauroyl-CoA(4-) + NAD(1-) -> 3-oxolauroyl-CoA + H+ + NADH(2-)  (peroxisome)
   Genes: HGNC:3247 or HGNC:5213

189. EC:1.3.3.6 (r1445)
   decanoyl-CoA(4-) + dioxygen -> trans-dec-2-enoyl-CoA(4-) + hydrogen peroxide  (peroxisome)
   Genes: HGNC:119 or HGNC:121

190. (S)-Hydroxydecanoyl-CoA hydro-lyase Fatty acid elongation in mitochondria / Fatty acid metabolism EC:4.2.1.17 (r0729)
   trans-dec-2-enoyl-CoA(4-) + H2O -> (S)-3-hydroxydecanoyl-CoA(4-)  (peroxisome)
   Genes: HGNC:3151 and HGNC:3247 and HGNC:4801

191. (S)-Hydroxydecanoyl-CoA:NAD+ oxidoreductase Fatty acid elongation in mitochondria / Fatty acid metabolism EC:1.1.1.211 EC:1.1.1.35 (r0727)
   (S)-3-hydroxydecanoyl-CoA(4-) + NAD(1-) -> 3-oxodecanoyl-CoA + H+ + NADH(2-)  (peroxisome)
   Genes: HGNC:3247 and HGNC:4799 and HGNC:4801

192. EC:1.3.3.6 (r1446)
   butyryl-CoA(4-) + coenzyme Q10 -> crotonoyl-CoA(4-) + ubiquinol-10  (mitochondrion)
   Genes: HGNC:119 or HGNC:121

193. RE1514 (RE1514X)
   ATP(4-) + coenzyme A(4-) + linoleate <-> AMP(2-) + linoleoyl-CoA + diphosphate(3-)  (peroxisome)
   Genes: HGNC:10996 or HGNC:16496 or HGNC:16526 or HGNC:3569 or HGNC:3570 or HGNC:3571

194. RE2912 (RE2912X)
   ATP(4-) + coenzyme A(4-) + palmitoleate <-> palmitoleoyl-CoA(4-) + AMP(2-) + diphosphate(3-)  (peroxisome)
   Genes: HGNC:10996 or HGNC:16496 or HGNC:16526 or HGNC:3569 or HGNC:3570 or HGNC:3571

195. RE1691 (RE1691M)
   hydrogen cyanide + thiosulfate(2-) <-> H+ + hydrogensulfite + thiocyanate  (mitochondrion)
   Genes: HGNC:12388

196. RE1860 (RE1860E), EC 3.1.4.16
   2',3'-cyclic UMP(1-) + H2O <-> 3'-UMP(2-) + H+  (extracellular space)
   Genes: HGNC:2158

197. RE2272 (RE2272L)
   neuromedin B + H2O <-> neuromedin B (1-3) + neuromedin B (4-10)  (lysosome)
   Genes: HGNC:2073

198. RE2514 (RE2514C)
   hypochlorous acid + H+ + nitrite <-> nitryl chloride + H2O  (cytoplasm)
   Genes: HGNC:12015 or HGNC:16753

199. RE2514 (RE2514L)
   hypochlorous acid + H+ + nitrite <-> nitryl chloride + H2O  (lysosome)
   Genes: HGNC:16753 or HGNC:7218

200. RE2541 (RE2541L)
   gama-CEHC-glucuronide + H2O <-> gama-carboxyethyl-hydroxychroman + D-glucuronate + H+  (lysosome)
   Genes: HGNC:4696

201. RE3381 (RE3381L)
   alpha-CEHC-glucuronide + H2O <-> 3-carboxy-alpha-chromanol + D-glucuronate + H+  (lysosome)
   Genes: HGNC:4696

202. RE2921 (RE2921M)
   trans,cis-dodeca-2,5-dienoyl-CoA + H2O <-> 3(S)-3-hydroxydodecen-(5Z)-oyl-CoA  (mitochondrion)
   Genes: HGNC:3151 or HGNC:3247 or HGNC:4801 or HGNC:4803

203. RE2995 (RE2995M)
   2-trans-cis,cis,cis,cis-4,8,11,14-eicosapentaenoyl-CoA <-> trans-3-cis-5,8,11,14-eicosapentaenoyl-CoA  (mitochondrion)
   Genes: HGNC:14601 or HGNC:2703 or HGNC:3149 or HGNC:3247

204. RE2995 (RE2995X)
   2-trans-cis,cis,cis,cis-4,8,11,14-eicosapentaenoyl-CoA <-> trans-3-cis-5,8,11,14-eicosapentaenoyl-CoA  (peroxisome)
   Genes: HGNC:14601 or HGNC:3149 or HGNC:3247

205. RE3072 (RE3072X)
   2-hydroxyphytanoyl-CoA <-> formyl-CoA(4-) + 4 H+ + Pristanal c  (peroxisome)
   Genes: HGNC:17856

206. RE3136 (RE3136C)
   5alpha-cholest-8-en-3beta-ol <-> 5alpha-cholest-7-en-3beta-ol  (cytoplasm)
   Genes: HGNC:3133

207. RE3145 (RE3145X)
   dioxygen + (6Z,9Z,12Z,15Z,18Z,21Z)-tetracosahexaenoyl-CoA(4-) -> trans-2-all-cis-6,9,12,15,18,21-tetracosaheptaenoyl-CoA + hydrogen peroxide  (peroxisome)
   Genes: HGNC:119 or HGNC:120 or HGNC:121

208. RE3140 (RE3140X)
   trans-2-all-cis-6,9,12,15,18,21-tetracosaheptaenoyl-CoA + H2O <-> (3S)-hydroxy-tetracosa-6,9,12,15,18,21-all-cis-hexaenoyl-CoA  (peroxisome)
   Genes: HGNC:3247

209. RE3248 (RE3248M)
   3alpha,7alpha,12alpha-trihydroxy-5beta-cholest-24-en-26-oyl-CoA + H2O <-> 24(R),25(R)-varanoyl-CoA  (mitochondrion)
   Genes: HGNC:3151 or HGNC:3247 or HGNC:4801 or HGNC:4803

210. RE3248 (RE3248X)
   3alpha,7alpha,12alpha-trihydroxy-5beta-cholest-24-en-26-oyl-CoA + H2O <-> 24(R),25(R)-varanoyl-CoA  (peroxisome)
   Genes: HGNC:3247

211. RE3269 (RE3269C)
   H2O + 1-phosphatidyl-1D-myo-inositol 3,5-bisphosphate(5-) <-> 1-phosphatidyl-1D-myo-inositol 5-phosphate(3-) + phosphate  (cytoplasm)
   Genes: HGNC:7450 or HGNC:7451

212. RE3272 (RE3272N)
   H2O + 1-phosphatidyl-1D-myo-inositol 4-phosphate(3-) <-> 1-phosphatidyl-1D-myo-inositol(1-) + phosphate  (nucleus)

213. RE3582 (RE3582X)
   CoA-18-COOH-15E-dinor-LTE4 <-> 16E-18-oxo-18-CoA-dinor-LTE4  (peroxisome)
   Genes: HGNC:14601 or HGNC:3247

214. RE3587 (RE3587N)
   prostaglandin H1 <-> prostaglandin E1(1-)  (nucleus)
   Genes: HGNC:16049

215. isomerization(C10:1)m (FAOXC101m)
   trans-dec-3-enoyl-CoA(4-) -> trans-dec-2-enoyl-CoA(4-)  (mitochondrion)
   Genes: HGNC:2703

216. fatty acid activation(C16br)x (FAOXC16BRx)
   ATP(4-) + coenzyme A(4-) + phytanate -> AMP(2-) + phytanoyl-CoA(4-) + diphosphate(3-)  (peroxisome)
   Genes: HGNC:10996

217. FMNALKPle
   FMN(3-) + H2O -> phosphate + riboflavin  (extracellular space)
   Genes: HGNC:122 or HGNC:437

218. glucose-6-phosphate dehydrogenase, endoplasmic reticulum (G6PDH1rer)
   D-glucopyranose 6-phosphate(2-) + NAD(1-) <-> 6-O-phosphonato-D-glucono-1,5-lactone(2-) + H+ + NADH(2-)  (endoplasmic reticulum)
   Genes: HGNC:4795

219. glucose 6-phosphate dehydrogenase, endoplasmic reticulum (G6PDH2rer)
   D-glucopyranose 6-phosphate(2-) + NADP(3-) <-> 6-O-phosphonato-D-glucono-1,5-lactone(2-) + H+ + NADPH(4-)  (endoplasmic reticulum)
   Genes: HGNC:4057 or HGNC:4795

220. Lanosterol,NADPH:oxygen oxidoreductase (14-methyl cleaving) Biosynthesis of steroids EC:1.14.13.70 (r0781)
   2 H+ + lanosterol + 3 NADPH(4-) + 3 dioxygen <-> 4,4-dimethyl-5alpha-cholesta-8,14,24-trien-3beta-ol + formate + 4 H2O + 3 NADP(3-)  (endoplasmic reticulum)
   Genes: HGNC:2649

221. hydroxysteroid (17-beta) dehydrogenase 7  Biosynthesis of steroids EC:1.1.1.270 (r1135)
   3-dehydro-4-methylzymosterol + H+ + NADPH(4-) <-> 4alpha-methylzymosterol + NADP(3-)  (endoplasmic reticulum)
   Genes: HGNC:5215

222. RE3346 (RE3346R)
   2 H+ + NADH(2-) + 3alpha,7alpha,12alpha-trihydroxy-5beta-cholestan-26-oic acid <-> H2O + NAD(1-) + 3alpha,7alpha,12alpha-trihydroxy-5beta-cholestan-26-al  (endoplasmic reticulum)
   Genes: HGNC:403 or HGNC:405

223. S-Aminomethyldihydrolipoylprotein:(6S)-tetrahydrofolate aminomethyltransferase (ammonia-forming) One carbon pool by folate EC:2.1.2.10 (r0522)
   H2O + (6R)-5,10-methenyltetrahydrofolate -> (6S)-5-formyltetrahydrofolate(2-) + H+  (mitochondrion)
   Genes: HGNC:473

224. 5-Formyltetrahydrofolate cyclo-ligase (ADP-forming) One carbon pool by folate EC:6.3.3.2 (r0523)
   (6S)-5-formyltetrahydrofolate(2-) + ATP(4-) -> ADP(3-) + (6R)-5,10-methenyltetrahydrofolate + phosphate  (mitochondrion)
   Genes: HGNC:7437

225. EC:2.3.1.26 (r1164)
   cholesterol + palmitoyl-CoA(4-) -> cholesteryl palmitate + coenzyme A(4-)  (endoplasmic reticulum)
   Genes: HGNC:11177 or HGNC:11178

226. EC:3.1.1.13 (r1172)
   cholesteryl palmitate + H2O -> cholesterol + H+ + palmitate  (endoplasmic reticulum)
   Genes: HGNC:1848 or HGNC:6617

227. EC:2.3.1.26 (r1165)
   cholesterol + (E)-hexadec-2-enoyl-CoA(4-) -> Cholesterol-ester-palmn + coenzyme A(4-)  (endoplasmic reticulum)
   Genes: HGNC:11177 or HGNC:11178

228. EC:3.1.1.13 (r1174)
   Cholesterol-ester-palmn + H2O -> cholesterol + H+ + palmitoleate  (endoplasmic reticulum)
   Genes: HGNC:1848 or HGNC:6617

229. EC:2.3.1.26 (r1166)
   cholesterol + stearoyl-CoA(4-) -> cholesteryl stearate + coenzyme A(4-)  (endoplasmic reticulum)
   Genes: HGNC:11177 or HGNC:11178

230. EC:3.1.1.13 (r1175)
   cholesteryl stearate + H2O -> cholesterol + H+ + stearate  (endoplasmic reticulum)
   Genes: HGNC:1848 or HGNC:6617

231. EC:2.3.1.26 (r1167)
   cholesterol + oleoyl-CoA(4-) -> cholesteryl oleate + coenzyme A(4-)  (endoplasmic reticulum)
   Genes: HGNC:11177 or HGNC:11178

232. EC:3.1.1.13 (r1177)
   cholesteryl oleate + H2O -> cholesterol + H+ + oleate  (endoplasmic reticulum)
   Genes: HGNC:1848 or HGNC:6617

233. EC:2.3.1.26 (r1168)
   cholesterol + linoleoyl-CoA -> cholesteryl linoleate + coenzyme A(4-)  (endoplasmic reticulum)
   Genes: HGNC:11177 or HGNC:11178

234. EC:3.1.1.13 (r1179)
   cholesteryl linoleate + H2O -> cholesterol + H+ + linoleate  (endoplasmic reticulum)
   Genes: HGNC:1848 or HGNC:6617

235. EC:2.3.1.26 (r1169)
   cholesterol + gamma-linolenoyl-CoA(4-) -> Cholesterol-ester-ala + coenzyme A(4-)  (endoplasmic reticulum)
   Genes: HGNC:11177 or HGNC:11178

236. EC:3.1.1.13 (r1181)
   Cholesterol-ester-ala + H2O -> cholesterol + H+ + alpha-linolenate  (endoplasmic reticulum)
   Genes: HGNC:1848 or HGNC:6617

237. EC:2.3.1.26 (r1170)
   cholesterol + gamma-linolenoyl-CoA(4-) -> Cholesterol-ester-gla + coenzyme A(4-)  (endoplasmic reticulum)
   Genes: HGNC:11177 or HGNC:11178

238. EC:3.1.1.13 (r1182)
   Cholesterol-ester-gla + H2O -> cholesterol + H+ + gamma-linolenate  (endoplasmic reticulum)
   Genes: HGNC:1848 or HGNC:6617

239. EC:2.3.1.26 (r1171)
   arachidonoyl-CoA(4-) + cholesterol -> Cholesterol-ester-arach + coenzyme A(4-)  (endoplasmic reticulum)
   Genes: HGNC:11177 or HGNC:11178

240. EC:3.1.1.13 (r1183)
   Cholesterol-ester-arach + H2O -> arachidonate + cholesterol + H+  (endoplasmic reticulum)
   Genes: HGNC:1848 or HGNC:6617